Purine metabolism in an organism or community that the file does not name
Subsystem of Model Exported from COBRA Toolbox (CarolinSchulte/bacteroid-metabolism), a genome-scale metabolic model of an organism or community that the file does not name. It holds 5 reactions and 4 genes.

reaction | equation | compartment | EC | gene rule | PMID
phosphoribosylaminoimidazolecarboxamide formyltransferase | 10-Formyltetrahydrofolate + AICAR ⇌ Tetrahydrofolate + FAICAR | cytosol_0 | 2.1.2.3 | RL_RS24295 | -
IMP cyclohydrolase | H2O + IMP ⇌ FAICAR | cytosol_0 | 3.5.4.10 | RL_RS24295 | -
adenylosuccinate synthetase | ATP + L-Aspartate + IMP → ADP + Phosphate + 2 H+ + Adenylosuccinate | cytosol_0 | 6.3.4.4 | RL_RS19430 | -
adenylosuccinate lyase | Adenylosuccinate ⇌ AMP + Fumarate | cytosol_0 | 4.3.2.2 | RL_RS13410 | -
adenylate kinase: AMP | ATP + AMP ⇌ 2 ADP | cytosol_0 | 2.7.4.3 | RL_RS09350 | -